A KEGG organism pathway
Organism: Methylococcus mesophilus (Prokaryotes > Bacteria > other Gammaproteobacteria > Methylococcus) (part 1 of 2)
The steps and any description are KEGG's general ones. This genome's genes are matched to them by orthology.

[Reaction sequence 1]
1) L-Glutamate => L-Glutamyl-tRNA(Glu). tRNA(Glu) + L-Glutamate + ATP <=> L-Glutamyl-tRNA(Glu) + Diphosphate + AMP (R05578, EC 6.1.1.17, 6.1.1.24). Catalysed by glutamyl-tRNA synthetase: gltX (OOT43_04010); nondiscriminating glutamyl-tRNA synthetase: gltX (OOT43_08820).
2) L-Glutamyl-tRNA(Glu) => (S)-4-Amino-5-oxopentanoate. L-Glutamyl-tRNA(Glu) + NADPH + H+ <=> (S)-4-Amino-5-oxopentanoate + tRNA(Glu) + NADP+ (R04109, EC 1.2.1.70). Catalysed by glutamyl-tRNA reductase: hemA (OOT43_18170).
3) (S)-4-Amino-5-oxopentanoate => 5-Aminolevulinate. 5-Aminolevulinate <=> (S)-4-Amino-5-oxopentanoate (R02272, EC 5.4.3.8). Catalysed by glutamate-1-semialdehyde 2,1-aminomutase: hemL (OOT43_12530).
4) 5-Aminolevulinate => Porphobilinogen. 2 5-Aminolevulinate <=> Porphobilinogen + 2 H2O (R00036, EC 4.2.1.24). Catalysed by porphobilinogen synthase: hemB (OOT43_10555).
5) Porphobilinogen => Hydroxymethylbilane. 4 Porphobilinogen + H2O <=> Hydroxymethylbilane + 4 Ammonia (R00084, EC 2.5.1.61). Catalysed by hydroxymethylbilane synthase: hemC (OOT43_13020).
6) Hydroxymethylbilane => Uroporphyrinogen III. Hydroxymethylbilane <=> Uroporphyrinogen III + H2O (R03165, EC 4.2.1.75). Catalysed by uroporphyrinogen III methyltransferase / synthase: hemDX (OOT43_13015).
7) Uroporphyrinogen III => Coproporphyrinogen III. Uroporphyrinogen III <=> Coproporphyrinogen III + 4 CO2 (R03197, EC 4.1.1.37). Catalysed by uroporphyrinogen decarboxylase: hemE (OOT43_14480).
8) Coproporphyrinogen III => Protoporphyrinogen IX. Coproporphyrinogen III + Oxygen <=> Protoporphyrinogen IX + 2 CO2 + 2 H2O (R03220, EC 1.3.3.3). Catalysed by coproporphyrinogen III oxidase: hemF (OOT43_10545). Alternatively: Coproporphyrinogen III + 2 S-Adenosyl-L-methionine <=> Protoporphyrinogen IX + 2 CO2 + 2 L-Methionine + 2 5'-Deoxyadenosine (R06895, EC 1.3.98.3). Catalysed by oxygen-independent coproporphyrinogen III oxidase: hemN (OOT43_12205).
9) Protoporphyrinogen IX => Protoporphyrin. Protoporphyrinogen IX + 3 Acceptor <=> Protoporphyrin + 3 Reduced acceptor (R12605, EC 1.3.99.-). Catalysed by protoporphyrinogen IX oxidase: hemJ (OOT43_03690).
10) Protoporphyrin => Heme. Protoporphyrin + Fe2+ <=> Heme + 2 H+ (R00310, EC 4.98.1.1). Catalysed by protoporphyrin/coproporphyrin ferrochelatase: hemH (OOT43_02375).

[Reaction sequence 2]
1) Malonyl-[acyl-carrier protein] => Malonyl-[acp] methyl ester. S-Adenosyl-L-methionine + Malonyl-[acyl-carrier protein] <=> S-Adenosyl-L-homocysteine + Malonyl-[acp] methyl ester (R09543, EC 2.1.1.197). Catalysed by malonyl-CoA O-methyltransferase: bioC (OOT43_18550).
2) Malonyl-[acp] methyl ester => 3-Ketoglutaryl-[acp] methyl ester. Malonyl-[acp] methyl ester + Malonyl-[acyl-carrier protein] <=> 3-Ketoglutaryl-[acp] methyl ester + CO2 + Acyl-carrier protein (R10115, EC 2.3.1.179, 2.3.1.41). Catalysed by 3-oxoacyl-[acyl-carrier-protein] synthase I: OOT43_05035, fabB (OOT43_13940); 3-oxoacyl-[acyl-carrier-protein] synthase II: fabF (OOT43_05605), fabF (OOT43_09450).
3) 3-Ketoglutaryl-[acp] methyl ester => 3-Hydroxyglutaryl-[acp] methyl ester. 3-Ketoglutaryl-[acp] methyl ester + NADPH + H+ <=> 3-Hydroxyglutaryl-[acp] methyl ester + NADP+ (R10116, EC 1.1.1.100). Catalysed by 3-oxoacyl-[acyl-carrier protein] reductase: fabG (OOT43_05020), fabG (OOT43_05615).
4) 3-Hydroxyglutaryl-[acp] methyl ester => Enoylglutaryl-[acp] methyl ester. 3-Hydroxyglutaryl-[acp] methyl ester <=> Enoylglutaryl-[acp] methyl ester + H2O (R10117, EC 4.2.1.59). Catalysed by 3-hydroxyacyl-[acyl-carrier-protein] dehydratase: fabZ (OOT43_07920).
5) Enoylglutaryl-[acp] methyl ester => Glutaryl-[acp] methyl ester. Enoylglutaryl-[acp] methyl ester + NADPH + H+ <=> Glutaryl-[acp] methyl ester + NADP+ (R10118, EC 1.3.1.10). Catalysed by enoyl-[acyl-carrier protein] reductase I: OOT43_03620.
6) Glutaryl-[acp] methyl ester => 3-Ketopimeloyl-[acp] methyl ester. Glutaryl-[acp] methyl ester + Malonyl-[acyl-carrier protein] <=> 3-Ketopimeloyl-[acp] methyl ester + CO2 + Acyl-carrier protein (R10119, EC 2.3.1.179, 2.3.1.41). Catalysed by 3-oxoacyl-[acyl-carrier-protein] synthase I: OOT43_05035, fabB; 3-oxoacyl-[acyl-carrier-protein] synthase II: fabF.
7) 3-Ketopimeloyl-[acp] methyl ester => 3-Hydroxypimeloyl-[acp] methyl ester. 3-Ketopimeloyl-[acp] methyl ester + NADPH + H+ <=> 3-Hydroxypimeloyl-[acp] methyl ester + NADP+ (R10120, EC 1.1.1.100). Catalysed by 3-oxoacyl-[acyl-carrier protein] reductase: fabG.
8) 3-Hydroxypimeloyl-[acp] methyl ester => Enoylpimeloyl-[acp] methyl ester. 3-Hydroxypimeloyl-[acp] methyl ester <=> Enoylpimeloyl-[acp] methyl ester + H2O (R10121, EC 4.2.1.59). Catalysed by 3-hydroxyacyl-[acyl-carrier-protein] dehydratase: fabZ.
9) Enoylpimeloyl-[acp] methyl ester => Pimeloyl-[acyl-carrier protein] methyl ester. Enoylpimeloyl-[acp] methyl ester + NADPH + H+ <=> Pimeloyl-[acyl-carrier protein] methyl ester + NADP+ (R10122, EC 1.3.1.10). Catalysed by enoyl-[acyl-carrier protein] reductase I: OOT43_03620.
10) Pimeloyl-[acyl-carrier protein] methyl ester => Pimeloyl-[acyl-carrier protein]. Pimeloyl-[acyl-carrier protein] methyl ester + H2O <=> Pimeloyl-[acyl-carrier protein] + Methanol (R09725, EC 3.1.1.85). Catalysed by pimeloyl-[acyl-carrier protein] methyl ester esterase: bioH (OOT43_18545).

[Reaction sequence 3]
1) L-Glutamyl-tRNA(Glu) => (S)-4-Amino-5-oxopentanoate. Reaction R04109 (hemA), as in step 2 of reaction sequence 1.
2) (S)-4-Amino-5-oxopentanoate => 5-Aminolevulinate. Reaction R02272 (hemL), as in step 3 of reaction sequence 1.
3) 5-Aminolevulinate => Porphobilinogen. Reaction R00036 (hemB), as in step 4 of reaction sequence 1.
4) Porphobilinogen => Hydroxymethylbilane. Reaction R00084 (hemC), as in step 5 of reaction sequence 1.
5) Hydroxymethylbilane => Uroporphyrinogen III. Reaction R03165 (hemDX), as in step 6 of reaction sequence 1.
6) Uroporphyrinogen III => Precorrin 2. 2 S-Adenosyl-L-methionine + Uroporphyrinogen III <=> 2 S-Adenosyl-L-homocysteine + Precorrin 2 (R03194, EC 2.1.1.107). Catalysed by uroporphyrin-III C-methyltransferase / precorrin-2 dehydrogenase / sirohydrochlorin ferrochelatase: cysG (OOT43_20180); uroporphyrinogen III methyltransferase / synthase: hemDX.
7) Precorrin 2 => Sirohydrochlorin. Precorrin 2 + NAD+ <=> Sirohydrochlorin + NADH + H+ (R03947, EC 1.3.1.76). Catalysed by uroporphyrin-III C-methyltransferase / precorrin-2 dehydrogenase / sirohydrochlorin ferrochelatase: cysG.
8) Sirohydrochlorin => Siroheme. Siroheme + 2 H+ <=> Fe2+ + Sirohydrochlorin (R02864, EC 4.99.1.4). Catalysed by uroporphyrin-III C-methyltransferase / precorrin-2 dehydrogenase / sirohydrochlorin ferrochelatase: cysG.

[Reaction sequence 4 (genes listed for only part of it)]
1) GTP => Formamidopyrimidine nucleoside triphosphate. GTP + H2O <=> Formamidopyrimidine nucleoside triphosphate (R00428, EC 3.5.4.16). Catalysed by GTP cyclohydrolase IA: folE (OOT43_02370); GTP cyclohydrolase IB: folE2 (OOT43_17045).
2) Formamidopyrimidine nucleoside triphosphate => 2,5-Diaminopyrimidine nucleoside triphosphate. Formamidopyrimidine nucleoside triphosphate + H2O <=> 2,5-Diaminopyrimidine nucleoside triphosphate + Formate (R05046, EC 3.5.4.16). Catalysed by GTP cyclohydrolase IA: folE; GTP cyclohydrolase IB: folE2.
3) 2,5-Diaminopyrimidine nucleoside triphosphate <=> 2,5-Diamino-6-(5'-triphosphoryl-3',4'-trihydroxy-2'-oxopentyl)-amino-4-oxopyrimidine (R05048, EC 3.5.4.16). Catalysed by GTP cyclohydrolase IA: folE; GTP cyclohydrolase IB: folE2.
4) 2,5-Diamino-6-(5'-triphosphoryl-3',4'-trihydroxy-2'-oxopentyl)-amino-4-oxopyrimidine => 7,8-Dihydroneopterin 3'-triphosphate. 7,8-Dihydroneopterin 3'-triphosphate + H2O <=> 2,5-Diamino-6-(5'-triphosphoryl-3',4'-trihydroxy-2'-oxopentyl)-amino-4-oxopyrimidine (R04639, EC 3.5.4.16). Catalysed by GTP cyclohydrolase IA: folE; GTP cyclohydrolase IB: folE2.
5) 7,8-Dihydroneopterin 3'-triphosphate => Dihydroneopterin phosphate. Reaction R04638. No gene is listed for this step.
6) Dihydroneopterin phosphate => 7,8-Dihydroneopterin. Reaction R04621. No gene is listed for this step.
  Alternative to steps 5-6: 7,8-Dihydroneopterin 3'-triphosphate => 7,8-Dihydroneopterin. 7,8-Dihydroneopterin 3'-triphosphate + 3 H2O <=> 7,8-Dihydroneopterin + 3 Orthophosphate (R04620, EC 3.1.3.1). Catalysed by alkaline phosphatase: OOT43_19680; alkaline phosphatase D: OOT43_11230.
7) 7,8-Dihydroneopterin => 6-(Hydroxymethyl)-7,8-dihydropterin. 7,8-Dihydroneopterin <=> Glycolaldehyde + 6-(Hydroxymethyl)-7,8-dihydropterin (R03504, EC 4.1.2.25). Catalysed by 7,8-dihydroneopterin aldolase/epimerase/oxygenase: folB (OOT43_13465).
8) 6-(Hydroxymethyl)-7,8-dihydropterin => 6-Hydroxymethyl-7,8-dihydropterin diphosphate. ATP + 6-(Hydroxymethyl)-7,8-dihydropterin <=> AMP + 6-Hydroxymethyl-7,8-dihydropterin diphosphate (R03503, EC 2.7.6.3). Catalysed by 2-amino-4-hydroxy-6-hydroxymethyldihydropteridine diphosphokinase: folK (OOT43_13460), folK (OOT43_17070).
9) From the product of step 7: 6-(Hydroxymethyl)-7,8-dihydropterin => Dihydropteroate. 6-(Hydroxymethyl)-7,8-dihydropterin + 4-Aminobenzoate <=> Dihydropteroate + H2O (R03066, EC 2.5.1.15). Catalysed by dihydropteroate synthase: folP (OOT43_17050).
10) From the product of step 8: 6-Hydroxymethyl-7,8-dihydropterin diphosphate => Dihydropteroate. 6-Hydroxymethyl-7,8-dihydropterin diphosphate + 4-Aminobenzoate <=> Diphosphate + Dihydropteroate (R03067, EC 2.5.1.15). Catalysed by dihydropteroate synthase: folP.
11) Dihydropteroate => Dihydrofolate. ATP + Dihydropteroate + L-Glutamate <=> ADP + Orthophosphate + Dihydrofolate (R02237, EC 6.3.2.12, 6.3.2.17). Catalysed by dihydrofolate synthase / folylpolyglutamate synthase: folC (OOT43_08170).
12) Dihydrofolate <=> Tetrahydrofolate. Tetrahydrofolate + NAD+ <=> Dihydrofolate + NADH + H+ (R00936, EC 1.5.1.3). Catalysed by dihydrofolate reductase: OOT43_14745. Alternatively: Tetrahydrofolate + NADP+ <=> Dihydrofolate + NADPH + H+ (R00939, EC 1.5.1.3). Catalysed by dihydrofolate reductase: OOT43_14745.

[Reaction sequence 5]
1) UMP <=> UDP. ATP + UMP <=> ADP + UDP (R00158, EC 2.7.4.22). Catalysed by uridylate kinase: pyrH (OOT43_08480).
2) UDP <=> UTP. ATP + UDP <=> ADP + UTP (R00156, EC 2.7.4.6). Catalysed by nucleoside-diphosphate kinase: ndk (OOT43_13905).
3) UTP => CTP. ATP + UTP + Ammonia <=> ADP + Orthophosphate + CTP (R00571, EC 6.3.4.2). Catalysed by CTP synthase: OOT43_16300. Alternatively: ATP + UTP + L-Glutamine + H2O <=> ADP + Orthophosphate + CTP + L-Glutamate (R00573, EC 6.3.4.2). Catalysed by CTP synthase: OOT43_16300.
4) CTP <=> CDP. ATP + CDP <=> ADP + CTP (R00570, EC 2.7.4.6). Catalysed by nucleoside-diphosphate kinase: ndk.

[Reaction sequence 6]
1) L-Aspartate => Iminoaspartate. L-Aspartate + Oxygen <=> Iminoaspartate + Hydrogen peroxide (R00481, EC 1.4.3.16). Catalysed by L-aspartate oxidase: nadB (OOT43_01595).
2) Iminoaspartate => Quinolinate. Quinolinate + 2 H2O + Orthophosphate <=> Iminoaspartate + Glycerone phosphate (R04292, EC 2.5.1.72). Catalysed by quinolinate synthase: nadA (OOT43_14985).
3) Quinolinate => Nicotinate D-ribonucleotide. Nicotinate D-ribonucleotide + Diphosphate + CO2 <=> Quinolinate + 5-Phospho-alpha-D-ribose 1-diphosphate (R03348, EC 2.4.2.19). Catalysed by nicotinate-nucleotide pyrophosphorylase (carboxylating): nadC (OOT43_12810).
4) Nicotinate D-ribonucleotide => Deamino-NAD+. ATP + Nicotinate D-ribonucleotide <=> Diphosphate + Deamino-NAD+ (R03005, EC 2.7.7.18). Catalysed by nicotinate-nucleotide adenylyltransferase: nadD (OOT43_04955).
5) Deamino-NAD+ => NAD+. ATP + Deamino-NAD+ + L-Glutamine + H2O <=> AMP + Diphosphate + NAD+ + L-Glutamate (R00257, EC 6.3.5.1). Catalysed by NAD+ synthase (glutamine-hydrolysing): OOT43_17635.

[Reaction sequence 7]
1) L-Valine <=> 3-Methyl-2-oxobutanoic acid. L-Valine + 2-Oxoglutarate <=> 3-Methyl-2-oxobutanoic acid + L-Glutamate (R01214, EC 2.6.1.42). Catalysed by branched-chain amino acid aminotransferase: OOT43_16945.
2) 3-Methyl-2-oxobutanoic acid => 2-Dehydropantoate. 5,10-Methylenetetrahydrofolate + 3-Methyl-2-oxobutanoic acid + H2O <=> Tetrahydrofolate + 2-Dehydropantoate (R01226, EC 2.1.2.11). Catalysed by 3-methyl-2-oxobutanoate hydroxymethyltransferase: panB (OOT43_17065).
3) 2-Dehydropantoate => (R)-Pantoate. (R)-Pantoate + NADP+ <=> 2-Dehydropantoate + NADPH + H+ (R02472, EC 1.1.1.169). Catalysed by 2-dehydropantoate 2-reductase: OOT43_16250.
4) New starting compound: L-Aspartate => beta-Alanine. L-Aspartate <=> beta-Alanine + CO2 (R00489, EC 4.1.1.11). Catalysed by aspartate 1-decarboxylase: OOT43_17055.
5) (R)-Pantoate + beta-Alanine => Pantothenate. ATP + (R)-Pantoate + beta-Alanine <=> AMP + Diphosphate + Pantothenate (R02473, EC 6.3.2.1). Catalysed by pantoate--beta-alanine ligase: panC (OOT43_17060).

[Reaction sequence 8]
1) Pantothenate => D-4'-Phosphopantothenate. ATP + Pantothenate <=> ADP + D-4'-Phosphopantothenate (R03018, EC 2.7.1.33). Catalysed by type III pantothenate kinase: OOT43_00575.
2) D-4'-Phosphopantothenate => (R)-4'-Phosphopantothenoyl-L-cysteine. CTP + D-4'-Phosphopantothenate + L-Cysteine <=> CMP + Diphosphate + (R)-4'-Phosphopantothenoyl-L-cysteine (R04231, EC 6.3.2.5). Catalysed by phosphopantothenoylcysteine decarboxylase / phosphopantothenate---cysteine ligase: coaBC (OOT43_10510).
3) (R)-4'-Phosphopantothenoyl-L-cysteine => Pantetheine 4'-phosphate. (R)-4'-Phosphopantothenoyl-L-cysteine <=> Pantetheine 4'-phosphate + CO2 (R03269, EC 4.1.1.36). Catalysed by phosphopantothenoylcysteine decarboxylase / phosphopantothenate---cysteine ligase: coaBC.
4) Pantetheine 4'-phosphate => Dephospho-CoA. ATP + Pantetheine 4'-phosphate <=> Diphosphate + Dephospho-CoA (R03035, EC 2.7.7.3). Catalysed by pantetheine-phosphate adenylyltransferase: coaD (OOT43_12465).
5) Dephospho-CoA => CoA. ATP + Dephospho-CoA <=> ADP + CoA (R00130, EC 2.7.1.24). Catalysed by dephospho-CoA kinase: coaE (OOT43_20165).

[Reaction sequence 9]
1) Pimeloyl-[acyl-carrier protein] => 8-Amino-7-oxononanoate. Pimeloyl-[acyl-carrier protein] + L-Alanine <=> 8-Amino-7-oxononanoate + Acyl-carrier protein + CO2 (R10124, EC 2.3.1.47). Catalysed by 8-amino-7-oxononanoate synthase: bioF (OOT43_18540).
2) New starting compound: Pimeloyl-CoA => 8-Amino-7-oxononanoate. Pimeloyl-CoA + L-Alanine <=> 8-Amino-7-oxononanoate + CoA + CO2 (R03210, EC 2.3.1.47). Catalysed by 8-amino-7-oxononanoate synthase: bioF.
3) 8-Amino-7-oxononanoate => 7,8-Diaminononanoate. S-Adenosyl-L-methionine + 8-Amino-7-oxononanoate <=> S-Adenosyl-4-methylthio-2-oxobutanoate + 7,8-Diaminononanoate (R03231, EC 2.6.1.62). Catalysed by adenosylmethionine---8-amino-7-oxononanoate aminotransferase: OOT43_12660.
4) 7,8-Diaminononanoate => Dethiobiotin. ATP + 7,8-Diaminononanoate + CO2 <=> ADP + Orthophosphate + Dethiobiotin (R03182, EC 6.3.3.3). Catalysed by dethiobiotin synthetase: bioD (OOT43_18555).
5) Dethiobiotin => Biotin. Dethiobiotin + Sulfur donor + 2 S-Adenosyl-L-methionine + 2 e- + 2 H+ <=> Biotin + 2 L-Methionine + 2 5'-Deoxyadenosine (R01078, EC 2.8.1.6). Catalysed by biotin synthase: bioB (OOT43_18535).

[Reaction sequence 10]
1) GTP => (8S)-3',8-Cyclo-7,8-dihydroguanosine 5'-triphosphate. GTP + S-Adenosyl-L-methionine + Reduced acceptor <=> (8S)-3',8-Cyclo-7,8-dihydroguanosine 5'-triphosphate + 5'-Deoxyadenosine + L-Methionine + Acceptor (R09394, EC 4.1.99.22). Catalysed by GTP 3',8-cyclase: moaA (OOT43_05365).
2) (8S)-3',8-Cyclo-7,8-dihydroguanosine 5'-triphosphate => Precursor Z. (8S)-3',8-Cyclo-7,8-dihydroguanosine 5'-triphosphate + H2O <=> Precursor Z + Diphosphate (R11372, EC 4.6.1.17). Catalysed by cyclic pyranopterin monophosphate synthase: moaC (OOT43_14740).
3) Precursor Z => Molybdopterin. Precursor Z + 2 Thiocarboxy-[sulfur-carrier protein] <=> Molybdopterin + 2 Sulfur-carrier protein (R09395, EC 2.8.1.12). Catalysed by molybdopterin synthase catalytic subunit: OOT43_13045.
4) Molybdopterin => Adenylated molybdopterin. ATP + Molybdopterin <=> Diphosphate + Adenylated molybdopterin (R09726, EC 2.7.7.75). Catalysed by molybdopterin adenylyltransferase: moaB (OOT43_19830).
5) Adenylated molybdopterin => Molybdoenzyme molybdenum cofactor. Adenylated molybdopterin + Molybdate <=> Molybdoenzyme molybdenum cofactor + AMP + H2O (R09735, EC 2.10.1.1). Catalysed by molybdopterin molybdotransferase: OOT43_02120.

[Reaction sequence 11]
1) IMP => N6-(1,2-Dicarboxyethyl)-AMP. GTP + IMP + L-Aspartate <=> GDP + Orthophosphate + N6-(1,2-Dicarboxyethyl)-AMP (R01135, EC 6.3.4.4). Catalysed by adenylosuccinate synthase: OOT43_05505.
2) N6-(1,2-Dicarboxyethyl)-AMP => AMP. N6-(1,2-Dicarboxyethyl)-AMP <=> Fumarate + AMP (R01083, EC 4.3.2.2). Catalysed by adenylosuccinate lyase: purB (OOT43_00555).
3) AMP => ADP. ATP + AMP <=> 2 ADP (R00127, EC 2.7.4.3). Catalysed by adenylate kinase: adk (OOT43_05945).
4) ADP => ATP. ATP + NDP <=> ADP + Nucleoside triphosphate (R00331, EC 2.7.4.6). Catalysed by nucleoside-diphosphate kinase: ndk.

[Reaction sequence 12]
1) Tetrahydrofolate => 5,10-Methylenetetrahydrofolate. 5,10-Methylenetetrahydrofolate + Glycine + H2O <=> Tetrahydrofolate + L-Serine (R00945, EC 2.1.2.1). Catalysed by glycine hydroxymethyltransferase: OOT43_02315.
2) 5,10-Methylenetetrahydrofolate <=> 5,10-Methenyltetrahydrofolate. 5,10-Methylenetetrahydrofolate + NADP+ <=> 5,10-Methenyltetrahydrofolate + NADPH (R01220, EC 1.5.1.5). Catalysed by methylenetetrahydrofolate/methylenetetrahydromethanopterin dehydrogenase (NADP+): OOT43_08830.
3) 5,10-Methenyltetrahydrofolate <=> 10-Formyltetrahydrofolate. 5,10-Methenyltetrahydrofolate + H2O <=> 10-Formyltetrahydrofolate + H+ (R01655, EC 3.5.4.9). Catalysed by methenyltetrahydrofolate cyclohydrolase: OOT43_08835.
4) 10-Formyltetrahydrofolate => Tetrahydrofolate. Tetrahydrofolate + Formate + ATP <=> ADP + Orthophosphate + 10-Formyltetrahydrofolate (R00943, EC 6.3.4.3). Catalysed by formate--tetrahydrofolate ligase: OOT43_19430.

[Reaction sequence 13]
1) Octanoyl-[acp] => [Lipoyl-carrier protein E2]-N6-octanoyl-L-lysine. Octanoyl-[acp] + Lipoyl-carrier protein E2 <=> [Lipoyl-carrier protein E2]-N6-octanoyl-L-lysine + Acyl-carrier protein (R12427, EC 2.3.1.181). Catalysed by lipoyl(octanoyl) transferase: lipB (OOT43_12235).
2) [Lipoyl-carrier protein E2]-N6-octanoyl-L-lysine => Enzyme N6-(dihydrolipoyl)lysine. [Lipoyl-carrier protein E2]-N6-octanoyl-L-lysine + [Fe-S] cluster scaffold protein carrying a [4Fe-4S]2+ cluster + 2 S-Adenosyl-L-methionine + 2 Reduced [2Fe-2S] ferredoxin + 8 H+ <=> Enzyme N6-(dihydrolipoyl)lysine + [Fe-S] cluster scaffold protein + 2 Hydrogen sulfide + 4 Fe2+ + 2 L-Methionine + 2 5'-Deoxyadenosine + 2 Oxidized [2Fe-2S] ferredoxin (R12423, EC 2.8.1.8). Catalysed by lipoyl synthase: lipA (OOT43_12230).
3) From the substrate of step 1: Octanoyl-[acp] => [Glycine cleavage system H]-N6-octanoyl-L-lysine. Octanoyl-[acp] + Glycine cleavage system H <=> [Glycine cleavage system H]-N6-octanoyl-L-lysine + Acyl-carrier protein (R12428, EC 2.3.1.181). Catalysed by lipoyl(octanoyl) transferase: lipB.
4) [Glycine cleavage system H]-N6-octanoyl-L-lysine => Dihydrolipoylprotein. [Glycine cleavage system H]-N6-octanoyl-L-lysine + [Fe-S] cluster scaffold protein carrying a [4Fe-4S]2+ cluster + 2 S-Adenosyl-L-methionine + 2 Reduced [2Fe-2S] ferredoxin + 8 H+ <=> Dihydrolipoylprotein + [Fe-S] cluster scaffold protein + 2 Hydrogen sulfide + 4 Fe2+ + 2 L-Methionine + 2 5'-Deoxyadenosine + 2 Oxidized [2Fe-2S] ferredoxin (R12424, EC 2.8.1.8). Catalysed by lipoyl synthase: lipA.

[Reaction sequence 14]
1) L-Glutamate => gamma-L-Glutamyl-L-cysteine. ATP + L-Glutamate + L-Cysteine <=> ADP + Orthophosphate + gamma-L-Glutamyl-L-cysteine (R00894, EC 6.3.2.2). Catalysed by glutamate---cysteine ligase: gshA (OOT43_08020).
2) gamma-L-Glutamyl-L-cysteine => Glutathione. ATP + gamma-L-Glutamyl-L-cysteine + Glycine <=> ADP + Orthophosphate + Glutathione (R00497, EC 6.3.2.3). Catalysed by glutathione synthase: gshB (OOT43_16975).

[Reaction sequence 15]
1) GTP => 2,5-Diamino-6-(5-phospho-D-ribosylamino)pyrimidin-4(3H)-one. GTP + 4 H2O <=> Formate + 2,5-Diamino-6-(5-phospho-D-ribosylamino)pyrimidin-4(3H)-one + 2 Orthophosphate (R00425, EC 3.5.4.25). Catalysed by 3,4-dihydroxy 2-butanone 4-phosphate synthase / GTP cyclohydrolase II: ribBA (OOT43_02295), OOT43_02625, OOT43_17175.
2) 2,5-Diamino-6-(5-phospho-D-ribosylamino)pyrimidin-4(3H)-one => 5-Amino-6-(5'-phosphoribosylamino)uracil. 2,5-Diamino-6-(5-phospho-D-ribosylamino)pyrimidin-4(3H)-one + H2O <=> 5-Amino-6-(5'-phosphoribosylamino)uracil + Ammonia (R03459, EC 3.5.4.26). Catalysed by diaminohydroxyphosphoribosylaminopyrimidine deaminase / 5-amino-6-(5-phosphoribosylamino)uracil reductase: ribD (OOT43_02305).

The pathway described above: Biosynthesis of cofactors - Methylococcus mesophilus
KEGG pathway mmeo01240
Class: Pathway map
